KBase model GCF_000328625.1: One carbon pool by folate
Organism: Halobacteroides halobius DSM 5150
7 reactions and 4 genes.
The model file names no subsystems; reactions are grouped by the subsystem or pathway that their identifiers have in BiGG, VMH, KEGG or MetaCyc, so a group may be only a fragment of its pathway.

1. 5-methyltetrahydrofolate:NADP+ oxidoreductase, EC 1.5.1.20
   NADP + 5-Methyltetrahydrofolate <=> NADPH + H+ + 5-10-Methylenetetrahydrofolate  (cytosol)
   Genes: HALHA_RS06450
   KEGG R01224

2. 5,10-methylenetetrahydrofolate:NADP+ oxidoreductase, EC 1.5.1.5
   NADP + 5-10-Methylenetetrahydrofolate <=> NADPH + 5-10-Methenyltetrahydrofolate  (cytosol)
   Genes: HALHA_RS02720
   KEGG R01220

3. 5,10-Methenyltetrahydrofolate 5-hydrolase(decyclizing), EC 3.5.4.9
   H2O + 5-10-Methenyltetrahydrofolate <=> H+ + 10-Formyltetrahydrofolate  (cytosol)
   Genes: HALHA_RS00685 or HALHA_RS02720
   KEGG R01655

4. Formate:tetrahydrofolate ligase (ADP-forming), EC 6.3.4.3
   ATP + Formate + Tetrahydrofolate <=> ADP + Phosphate + 10-Formyltetrahydrofolate  (cytosol)
   Genes: HALHA_RS00685
   KEGG R00943

5. 5-methyltetrahydrofolate:NAD+ oxidoreductase, EC 1.5.1.20
   NAD + 5-Methyltetrahydrofolate <=> NADH + H+ + 5-10-Methylenetetrahydrofolate  (cytosol)
   Genes: HALHA_RS06450
   KEGG R07168

6. 5-Formyltetrahydrofolate cyclo-ligase (ADP-forming), EC 6.3.3.2
   ATP + 5-Formyltetrahydrofolate => ADP + Phosphate + 5-10-Methenyltetrahydrofolate  (cytosol)
   Genes: HALHA_RS09020
   KEGG R02301

7. 5,6,7,8-Tetrahydrofolate:NADP+ oxidoreductase, EC 1.5.1.3
   NADPH + H+ + Dihydrofolate => NADP + Tetrahydrofolate  (cytosol)
   KEGG R00939